Pathway: Degradation of aromatic compounds - Sporosarcina trichiuri
KEGG pathway strb01220
Organism: Sporosarcina trichiuri (Prokaryotes > Bacteria > Bacilli > Sporosarcina)
Derived from the reference map by orthology, which does not show that the pathway is active here.
Only part of this genome's gene assignments is listed here.
Class: Pathway map

Reactions:
* 1-Hydroxymethylnaphthalene => 1-Naphthaldehyde. 1-Hydroxymethylnaphthalene + NAD+ <=> 1-Naphthaldehyde + NADH + H+ (R06917, EC 1.1.1.1). Catalysed by S-(hydroxymethyl)glutathione dehydrogenase / alcohol dehydrogenase: QWT68_00605.
* (2-Naphthyl)methanol => 2-Naphthaldehyde. (2-Naphthyl)methanol + NAD+ <=> 2-Naphthaldehyde + NADH + H+ (R06927, EC 1.1.1.1). Catalysed by S-(hydroxymethyl)glutathione dehydrogenase / alcohol dehydrogenase: QWT68_00605.
